A KEGG organism pathway
Organism: Mycobacterium tuberculosis BT2 (Prokaryotes > Bacteria > Actinomycetota > Mycobacterium)
Derived from the reference map by orthology, which does not show that the pathway is active here.

Reaction sequence 1
1) D-Fructose 6-phosphate <=> D-Mannose 6-phosphate. D-Mannose 6-phosphate <=> D-Fructose 6-phosphate (R00772, EC 5.3.1.8). Catalysed by mannose-6-phosphate isomerase: manA (HKBT2_3438).
2) D-Mannose 6-phosphate <=> D-Mannose 1-phosphate (R01818, EC 5.4.2.8). Catalysed by phosphomannomutase: pmmB (HKBT2_3493), manB1 (HKBT2_3440).
3) D-Mannose 1-phosphate => GDP-mannose. GTP + D-Mannose 1-phosphate <=> Diphosphate + GDP-mannose (R00885, EC 2.7.7.13). Catalysed by mannose-1-phosphate guanylyltransferase: manB2 (HKBT2_3449).

Reaction sequence 2
1) GDP-mannose => GDP-4-dehydro-6-deoxy-D-mannose. GDP-mannose <=> GDP-4-dehydro-6-deoxy-D-mannose + H2O (R00888, EC 4.2.1.47). Catalysed by GDPmannose 4,6-dehydratase: gmdA (HKBT2_1618).
2) GDP-4-dehydro-6-deoxy-D-mannose <=> GDP-6-deoxy-D-mannose. GDP-6-deoxy-D-mannose + NAD+ <=> GDP-4-dehydro-6-deoxy-D-mannose + NADH + H+ (R03397, EC 1.1.1.281). Catalysed by GDP-4-dehydro-6-deoxy-D-mannose reductase: gca (HKBT2_0121). Alternatively: GDP-6-deoxy-D-mannose + NADP+ <=> GDP-4-dehydro-6-deoxy-D-mannose + NADPH + H+ (R03399, EC 1.1.1.281). Catalysed by GDP-4-dehydro-6-deoxy-D-mannose reductase: gca.

Further reactions
GDP-4-dehydro-6-deoxy-D-mannose => GDP-L-fucose. GDP-L-fucose + NADP+ <=> GDP-4-dehydro-6-deoxy-D-mannose + NADPH + H+ (R05692, EC 1.1.1.271). Catalysed by GDP-L-fucose synthase: epiA (HKBT2_1619).
D-Fructose 6-phosphate => D-Fructose 1,6-bisphosphate. ATP + D-Fructose 6-phosphate <=> ADP + D-Fructose 1,6-bisphosphate (R00756, EC 2.7.1.11). Catalysed by 6-phosphofructokinase 2: pfkB (HKBT2_2143); ATP-dependent phosphofructokinase / diphosphate-dependent phosphofructokinase: pfkA (HKBT2_3167).
D-Fructose 1,6-bisphosphate => D-Fructose 6-phosphate. D-Fructose 1,6-bisphosphate + H2O <=> D-Fructose 6-phosphate + Orthophosphate (R00762, EC 3.1.3.11). Catalysed by fructose-1,6-bisphosphatase II: glpX (HKBT2_1171).
D-Fructose 6-phosphate <=> D-Fructose 1,6-bisphosphate. Diphosphate + D-Fructose 6-phosphate <=> Orthophosphate + D-Fructose 1,6-bisphosphate (R00764, EC 2.7.1.90). Catalysed by ATP-dependent phosphofructokinase / diphosphate-dependent phosphofructokinase: pfkA.
D-Fructose 1,6-bisphosphate <=> D-Glyceraldehyde 3-phosphate. D-Fructose 1,6-bisphosphate <=> Glycerone phosphate + D-Glyceraldehyde 3-phosphate (R01068, EC 4.1.2.13). Catalysed by fructose-bisphosphate aldolase, class II: fba (HKBT2_0379).
D-Glyceraldehyde 3-phosphate <=> Glycerone phosphate (R01015, EC 5.3.1.1). Catalysed by triosephosphate isomerase (TIM): tpiA (HKBT2_1534).
D-Fructose 1-phosphate <=> Glycerone phosphate + D-Glyceraldehyde (R02568, EC 4.1.2.13). Catalysed by fructose-bisphosphate aldolase, class II: fba.
L-Fuculose 1-phosphate => (S)-Lactaldehyde + Glycerone phosphate. L-Fuculose 1-phosphate <=> Glycerone phosphate + (S)-Lactaldehyde (R02262, EC 4.1.2.17). Catalysed by L-fuculose-phosphate aldolase: fucA (HKBT2_0764).
D-Allose 6-phosphate <=> D-Allulose 6-phosphate (R09030, EC 5.3.1.6). Catalysed by ribose 5-phosphate isomerase B: HKBT2_2606.

Name of this pathway: Fructose and mannose metabolism - Mycobacterium tuberculosis BT2
KEGG pathway mtuu00051
Class: Metabolism > Carbohydrate metabolism

Modules complete in this genome
GDP-L-Fuc biosynthesis, GDP-Man => GDP-L-Fuc (M01016)
GDP-Man biosynthesis, Fru-6P => GDP-Man (M01000)
GDP-D-Rha biosynthesis, GDP-Man => GDP-D-Rha (M01018)
